Anaplerotic Reactions in Pseudomonas putida KT2440
Subsystem of m9-EX_fer_e:2.91Context_Model (extrevaro/e-merlin), a genome-scale metabolic model of Pseudomonas putida KT2440. It holds 4 reactions and 4 genes.
The model file names no subsystems; reactions are grouped by the subsystem or pathway that their identifiers have in BiGG, VMH, KEGG or MetaCyc, so a group may be only a fragment of its pathway.

1. Isocitrate lyase (ICL), EC 4.1.3.1
   Isocitrate → Glyoxylate + Succinate  (cytosol)
   Genes: PP_4116

2. Malate synthase (MALS), EC 2.3.3.9
   Acetyl-CoA + Glyoxylate + H2O → Coenzyme A + H+ + L-Malate  (cytosol)
   Genes: PP_0356

3. Phosphoenolpyruvate carboxylase (PPC), EC 4.1.1.31
   CO2 + H2O + Phosphoenolpyruvate → H+ + Oxaloacetate + Phosphate  (cytosol)
   Genes: PP_1505

4. Phosphoenolpyruvate carboxykinase (PPCK), EC 4.1.1.49
   ATP C10H12N5O13P3 + Oxaloacetate → ADP C10H12N5O10P2 + CO2 + Phosphoenolpyruvate  (cytosol)
   Genes: PP_0253

Genes: PP_4116, PP_0356, PP_1505, PP_0253